One subsystem of 342617.7 (emmamglass/PATHGENN), a genome-scale metabolic model of Streptococcus agalactiae CJB111: 3 reactions and 7 genes.
The model file names no subsystems; reactions are grouped by the subsystem or pathway that their identifiers have in BiGG, VMH, KEGG or MetaCyc, so a group may be only a fragment of its pathway.
Gene identifiers with a prefix, such as sak:SAK_0350, appear to be sequence matches in KEGG and can belong to other species.

1. Transketolase, Putative, EC 2.2.1.1
   D-fructose-6-phosphate + Glyceraldehyde3-phosphate <-> D-Erythrose4-phosphate + D-Xylulose5-phosphate  (cytosol)
   Genes: sak:SAK_0350 or sak:SAK_1756 or sag:SAG0199 or sag:SAG0200 or apv:Apar_0129

2. Sedoheptulose 1,7-Bisphosphate D-Glyceraldehyde-3-Phosphate-Lyase, EC 4.1.2.-, 4.1.2.13
   Glycerone-phosphate + D-Erythrose4-phosphate <-> Sedoheptulose 1,7-bisphosphate  (cytosol)
   Genes: sag:SAG0127

3. D-fructose-6-phosphate D-erythrose-4-phosphate-lyase (adding phosphate, acetyl-phosphate-forming), EC 4.1.2.22
   6-O-phosphonato-beta-D-fructofuranose + Phosphate -> H2O + Acetylphosphate + D-Erythrose4-phosphate  (cytosol)
   Genes: sagm:BSA_18700

Subsystem: Carbon fixation in photosynthetic organisms